Phosphate and sulfur in an organism or community that the file does not name
Subsystem of 793_or_mb1_mdr_rdr_dp_mb2_lib_bz_fix (JorgeAEP/JorgeEspejel_MasterThesis), a genome-scale metabolic model of an organism or community that the file does not name. It holds 7 reactions and 1 gene.
The model file names no subsystems; reactions are grouped by the subsystem or pathway that their identifiers have in BiGG, VMH, KEGG or MetaCyc, so a group may be only a fragment of its pathway.

- O2 + Ethanesulfonate + Flavin mononucleotide reduced -> Acetaldehyde + FMN + H+ + H2O + Sulfite in the cytosol. FMN dependent monooxygenase  ethanesulfonate, encoded by COIDJP_02799.
- O2 + Butanesulfonate + Flavin mononucleotide reduced -> Butanal + FMN + H+ + H2O + Sulfite in the cytosol. FMN dependent monooxygenase  butanesulfonate, encoded by COIDJP_02799.
- O2 + Flavin mononucleotide reduced + Hexanesulfonate -> FMN + H+ + H2O + Sulfite + Hexanal in the cytosol. FMN dependent monooxygenase  hexanesulfonate, encoded by COIDJP_02799.
- O2 + Taurine + Flavin mononucleotide reduced -> FMN + H+ + H2O + Sulfite + Aminoacetaldehyde C2H5NO in the cytosol. FMN dependent monooxygenase  taurine, encoded by COIDJP_02799.
- O2 + Flavin mononucleotide reduced + Sulfoacetate -> FMN + Glyoxylate + H+ + H2O + Sulfite in the cytosol. FMN dependent monooxygenase  sulfoacetate, encoded by COIDJP_02799.
- O2 + Flavin mononucleotide reduced + Isethionate -> FMN + Glycolaldehyde + H+ + H2O + Sulfite in the cytosol. FMN dependent monooxygenase  isethionate, encoded by COIDJP_02799.
- Methanesulfonate + O2 + Flavin mononucleotide reduced -> Formaldehyde + FMN + H+ + H2O + Sulfite in the cytosol. FmnRD dependent monooxygenase  methanesulfonate, encoded by COIDJP_02799.